Pyrimidine metabolism in an organism or community that the file does not name
Subsystem of B2M17 (sirno/niche_expansion_data), a genome-scale metabolic model of an organism or community that the file does not name. It holds 4 reactions and 3 genes.
The model file names no subsystems; reactions are grouped by the subsystem or pathway that their identifiers have in BiGG, VMH, KEGG or MetaCyc, so a group may be only a fragment of its pathway.

1. DCMP deaminase, EC 3.5.4.12
   DCMP + H+ + H2O ⇌ DUMP + Ammonium  (cytosol)
   Genes: SEED_fig_6666666_304719_peg_3114

2. ITP:cytidine 5'-phosphotransferase, EC 2.7.1.48
   Cytidine + ITP → CMP + H+ + IDP  (cytosol)
   Genes: SEED_fig_6666666_304719_peg_1919

3. Pyruvate kinase(5), EC 2.7.1.40
   H+ + IDP + Phosphoenolpyruvate → ITP + Pyruvate  (cytosol)
   Genes: SEED_fig_6666666_304719_peg_536

4. Uridine kinase (ITP:Uridine), EC 2.7.1.48
   ITP + Uridine → H+ + IDP + UMP  (cytosol)
   Genes: SEED_fig_6666666_304719_peg_1919